00562 - Inositol phosphate metabolism in an organism or community that the file does not name
Subsystem of p-thermo_repair (HaijiaoShi/BIM), a genome-scale metabolic model of an organism or community that the file does not name. It holds 3 reactions and 3 genes.

1. 3-Oxopropanoate:NAD+ oxidoreductase (decarboxylating, CoA-acetylating), EC 1.2.1.18
   CoA + 3-Oxopropanoate + NAD+ -> Acetyl-CoA + CO2 + NADH  (cytosol)
   Genes: RTMO01648 or RTMO01382

2. 3-Oxopropanoate:NADP+ oxidoreductase (decarboxylating, CoA-acetylating), EC 1.2.1.18
   CoA + 3-Oxopropanoate + NADP+ -> Acetyl-CoA + CO2 + NADPH  (cytosol)
   Genes: RTMO01648 or RTMO01382

3. D-glyceraldehyde-3-phosphate aldose-ketose-isomerase, EC 5.3.1.1
   Glyceronephosphate <-> Glyceraldehyde 3-phosphate  (cytosol)
   Genes: RTMO02321